1235790.0 (lanl/friendlyNets): Thiamine metabolism
Organism: Eubacterium sp. 14-2
9 reactions and 7 genes.
The model file names no subsystems; reactions are grouped by the subsystem or pathway that their identifiers have in BiGG, VMH, KEGG or MetaCyc, so a group may be only a fragment of its pathway.

1. ATP:4-amino-5-hydroxymethyl-2-methylpyrimidine 5-phosphotransferase (rxn02484_c0), EC 2.7.1.49
   Toxopyrimidine + ATP -> 4-Amino-5-phosphomethyl-2-methylpyrimidine + ADP + H+  (cytosol)
   Genes: EOT24696.1

2. ATP:4-amino-2-methyl-5-phosphomethylpyrimidine phosphotransferase (rxn03108_c0), EC 2.7.4.7
   ATP + H+ + 4-Amino-5-phosphomethyl-2-methylpyrimidine -> ADP + 4-Amino-2-methyl-5-diphosphomethylpyrimidine  (cytosol)
   Genes: EOT24696.1

3. 2-methyl-4-amino-5-hydroxymethylpyrimidine-diphosphate:4-methyl-5-(2-phosphoethyl)-thiazole 2-methyl-4-aminopyridine-5-methenyltransferase (rxn02305_c0), EC 2.5.1.3
   4-Methyl-5--2-phosphoethyl-thiazole + 4-Amino-2-methyl-5-diphosphomethylpyrimidine -> Thiamine phosphate + PPi  (cytosol)
   Genes: EOT24697.1

4. thiamine-phosphate diphosphorylase (rxn23042_c0), EC 2.5.1.3
   2 H+ + 4-Amino-2-methyl-5-diphosphomethylpyrimidine + 2-(2-Carboxy-4-methylthiazol-5-yl)ethyl phosphate -> CO2 + PPi + Thiamine phosphate  (cytosol)
   Genes: EOT24697.1

5. thiC (gene name) (rxn20643_c0), EC 4.1.99.17
   S-Adenosyl-L-methionine + AIR <-> CO + 5'-Deoxyadenosine + Formate + L-Methionine + H+ + 4-Amino-5-phosphomethyl-2-methylpyrimidine  (cytosol)
   Genes: EOT24700.1

6. ATP:thiamine diphosphotransferase (rxn00440_c0), EC 2.7.6.2
   Thiamin + ATP -> TPP + AMP + H+  (cytosol)
   Genes: EOT24285.1

7. 1-Deoxy-D-xylulose-5-phosphate pyruvate-lyase (carboxylating) (rxn03909_c0), EC 2.2.1.7
   Pyruvate + H+ + Glyceraldehyde3-phosphate -> CO2 + 1-deoxy-D-xylulose5-phosphate  (cytosol)
   Genes: EOT21656.1

8. ATP:4-methyl-5-(2-hydroxyethyl)-thiazole 2-phosphotransferase (rxn03075_c0), EC 2.7.1.50
   4-Methyl-5--2-hydroxyethyl-thiazole + ATP -> ADP + H+ + 4-Methyl-5--2-phosphoethyl-thiazole  (cytosol)
   Genes: EOT24698.1

9. 2-(2-carboxy-4-methylthiazol-5-yl)ethyl phosphate isomerase (rxn16823_c0), EC 5.3.99.10
   (2R,5Z)-4-methyl-5-[2-(phosphonatooxy)ethylidene]-2,5-dihydro-1,3-thiazole-2-carboxylate -> 2-(2-Carboxy-4-methylthiazol-5-yl)ethyl phosphate  (cytosol)
   Genes: EOT24586.1